Pyrimidine catabolism in an organism or community that the file does not name
Subsystem of panAtopobium_vaginae (korem-lab/pymgpipe), a genome-scale metabolic model of an organism or community that the file does not name. It holds 4 reactions.

1. DCMP Deaminase, EC 3.5.4.12
   dCMP + H2O + H+ <=> dUMP + Ammonium  (cytosol)

2. DUTP Diphosphatase, EC 3.6.1.-, 3.6.1.23, 3.6.1.9
   dUTP + H2O => dUMP + H+ + Diphosphate  (cytosol)

3. Pyrimidine-Nucleoside Phosphorylase (Uracil), EC 2.4.2.2, 2.4.2.3
   phosphate + Uridine <=> alpha-D-Ribose 1-phosphate + uracil  (cytosol)

4. P1,P4-Bis(5-nucleosyl)-tetraphosphate nucleotidohydrolase
   H2O + P1,P4-Bis(5-uridyl) tetraphosphate; UppppU <=> 2 H+ + UMP + UTP  (cytosol)